Chloroalkane and chloroalkene degradation - Clostridium acetobutylicum DSM 1731
KEGG pathway cae00625
Organism: Clostridium acetobutylicum DSM 1731 (Prokaryotes > Bacteria > Clostridia > Clostridium)
Genes are placed on KEGG's reference pathway by orthology. The organism may not use every step.
Class: Metabolism > Xenobiotics biodegradation and metabolism

## Reactions
- Chloroacetic acid => Glycolate. Chloroacetic acid + H2O <=> Glycolate + Hydrochloric acid (R05287, EC 3.8.1.2). Catalysed by 2-haloacid dehalogenase: hdlIVa (SMB_G1801).
- trans-3-Chloro-2-propene-1-ol => trans-3-Chloroallyl aldehyde. trans-3-Chloro-2-propene-1-ol + NAD+ <=> trans-3-Chloroallyl aldehyde + NADH + H+ (R05233, EC 1.1.1.1). Catalysed by S-(hydroxymethyl)glutathione dehydrogenase / alcohol dehydrogenase: adhB (SMB_G3412); acetaldehyde dehydrogenase / alcohol dehydrogenase: adhe (SMB_P034), adhe1 (SMB_P160).
- cis-3-Chloro-2-propene-1-ol => cis-3-Chloroallyl aldehyde. cis-3-Chloro-2-propene-1-ol + NAD+ <=> cis-3-Chloroallyl aldehyde + NADH + H+ (R05234, EC 1.1.1.1). Catalysed by S-(hydroxymethyl)glutathione dehydrogenase / alcohol dehydrogenase: adhB; acetaldehyde dehydrogenase / alcohol dehydrogenase: adhe, adhe1.
- Acetylene => Ethylene. Acetylene + Reduced ferredoxin + 2 H+ + ATP + H2O <=> Ethylene + Oxidized ferredoxin + ADP + Orthophosphate (R05496, EC 1.18.6.1). Catalysed by nitrogenase molybdenum-iron protein alpha chain: nifD (SMB_G0261); nitrogenase iron protein NifH: nifH (SMB_G0258); nitrogenase molybdenum-iron protein beta chain: nifK (SMB_G0262).
